glycolysis I (from glucose 6-phosphate) in an organism or community that the file does not name
Subsystem of Fischerella-sp-NIES-3754 (paromita98/RECONSTRUCTION-OF-GENOME-SCALE-METABOLIC-MODEL), a genome-scale metabolic model of an organism or community that the file does not name. It holds 43 reactions and 15 genes.

reaction | equation | compartment | EC | gene rule | PMID
rxn00459_c0: 2-phospho-D-glycerate hydro-lyase (phosphoenolpyruvate-forming) | 2-Phospho-D-glycerate ⇌ H2O + Phosphoenolpyruvate | cytosol | 4.2.1.11 | NZ_AP017305_1_2260896_2262164 | -
rxn00148_c0: ATP:pyruvate 2-O-phosphotransferase | H+ + ADP + Phosphoenolpyruvate → Pyruvate + ATP | cytosol | 2.7.1.40 | NZ_AP017305_1_3934811_3933078 | -
rxn00147_c0: ATP:pyruvate,water phosphotransferase | H2O + Pyruvate + ATP → Phosphate + 3 H+ + AMP + Phosphoenolpyruvate | cytosol | 2.7.9.2 | NZ_AP017305_1_2293178_2290779 or NZ_AP017305_1_4286775_4289135 | -
rxn00304_c0: GTP:pyruvate 2-O-phosphotransferase | H+ + Phosphoenolpyruvate + GDP → Pyruvate + GTP | cytosol | 2.7.1.40 | NZ_AP017305_1_3934811_3933078 | -
rxn00411_c0: CTP:pyruvate 2-O-phosphotransferase | H+ + Phosphoenolpyruvate + CDP → Pyruvate + CTP | cytosol | 2.7.1.40 | NZ_AP017305_1_3934811_3933078 | -
rxn00554_c0: CTP:D-fructose-6-phosphate 1-phosphotransferase | CTP + D-fructose-6-phosphate → H+ + CDP + D-fructose-1,6-bisphosphate | cytosol | 2.7.1.11 | NZ_AP017305_1_104814_105872 or NZ_AP017305_1_3705435_3704362 | -
rxn00549_c0: D-Fructose-1,6-bisphosphate 1-phosphohydrolase | H2O + D-fructose-1,6-bisphosphate → Phosphate + D-fructose-6-phosphate | cytosol | 3.1.3.11 | NZ_AP017305_1_1195966_1194950 or NZ_AP017305_1_263090_264124 | -
rxn00545_c0: ATP:D-fructose-6-phosphate 1-phosphotransferase | ATP + D-fructose-6-phosphate → H+ + ADP + D-fructose-1,6-bisphosphate | cytosol | 2.7.1.11 | NZ_AP017305_1_104814_105872 or NZ_AP017305_1_3705435_3704362 | -
rxn00786_c0: D-fructose-1,6-bisphosphate D-glyceraldehyde-3-phosphate-lyase (glycerone-phosphate-forming) | D-fructose-1,6-bisphosphate ⇌ Glycerone-phosphate + Glyceraldehyde3-phosphate | cytosol | 4.1.2.13, 4.1.2.7 | NZ_AP017305_1_3474520_3475569 | -
rxn00747_c0: D-glyceraldehyde-3-phosphate aldose-ketose-isomerase | Glyceraldehyde3-phosphate ⇌ Glycerone-phosphate | cytosol | 5.3.1.1 | NZ_AP017305_1_2296793_2297515 | -
rxn01334_c0: Sedoheptulose 1,7-bisphosphate D-glyceraldehyde-3-phosphate-lyase | Sedoheptulose 1,7-bisphosphate ⇌ Glycerone-phosphate + D-Erythrose4-phosphate | cytosol | 4.1.2.13, 4.1.2.7 | NZ_AP017305_1_3474520_3475569 | -
rxn01870_c0: D-Fructose 1-phosphate D-glyceraldehyde-3-phosphate-lyase | D-fructose-1-phosphate ⇌ Glycerone-phosphate + D-Glyceraldehyde | cytosol | 4.1.2.13, 4.1.2.7 | NZ_AP017305_1_3474520_3475569 | -
rxn15116_c0: beta-D-fructose-1,6-bisphosphate D-glyceraldehyde-3-phosphate-lyase (glycerone-phosphate-forming) | 1,6-di-O-phosphonato-beta-D-fructofuranose ⇌ Glycerone-phosphate + Glyceraldehyde3-phosphate | cytosol | 4.1.2.13, 4.1.2.7 | NZ_AP017305_1_3474520_3475569 | -
rxn00781_c0: D-Glyceraldehyde-3-phosphate:NAD+ oxidoreductase(phosphorylating) | Phosphate + NAD + Glyceraldehyde3-phosphate ⇌ H+ + NADH + 1,3-Bisphospho-D-glycerate | cytosol | 1.2.1.12 | NZ_AP017305_1_2259329_2258310 or NZ_AP017305_1_4234134_4235123 | -
rxn01100_c0: ATP:3-phospho-D-glycerate 1-phosphotransferase | 3-Phosphoglycerate + ATP ⇌ ADP + 1,3-Bisphospho-D-glycerate | cytosol | 2.7.2.3 | NZ_AP017305_1_3258890_3260086 | -
rxn00556_c0: UTP:D-fructose-6-phosphate 1-phosphotransferase | UTP + D-fructose-6-phosphate → H+ + UDP + D-fructose-1,6-bisphosphate | cytosol | 2.7.1.11 | NZ_AP017305_1_104814_105872 or NZ_AP017305_1_3705435_3704362 | -
rxn00557_c0: ITP:D-fructose-6-phosphate 1-phosphotransferase | ITP + D-fructose-6-phosphate → H+ + IDP + D-fructose-1,6-bisphosphate | cytosol | 2.7.1.11 | NZ_AP017305_1_104814_105872 or NZ_AP017305_1_3705435_3704362 | -
rxn00517_c0: ITP:pyruvate 2-O-phosphotransferase | H+ + Phosphoenolpyruvate + IDP → Pyruvate + ITP | cytosol | 2.7.1.40 | NZ_AP017305_1_3934811_3933078 | -
rxn01348_c0: ITP:Sedoheptulose 7-phosphate 1-phosphotransferase | ITP + Sedoheptulose7-phosphate → H+ + IDP + Sedoheptulose 1,7-bisphosphate | cytosol | 2.7.1.11 | NZ_AP017305_1_104814_105872 or NZ_AP017305_1_3705435_3704362 | -
rxn02317_c0: ITP:D-Tagatose 6-phosphate 1-phosphotransferase | ITP + D-Tagatose 6-phosphate → H+ + IDP + D-Tagatose 1,6-biphosphate | cytosol | 2.7.1.11 | NZ_AP017305_1_104814_105872 or NZ_AP017305_1_3705435_3704362 | -
rxn15066_c0: ITP:D-fructose-6-phosphate 1-phosphotransferase | ITP + 6-O-phosphonato-beta-D-fructofuranose → H+ + IDP + 1,6-di-O-phosphonato-beta-D-fructofuranose | cytosol | 2.7.1.11 | NZ_AP017305_1_104814_105872 or NZ_AP017305_1_3705435_3704362 | -
rxn15494_c0: beta-D-Fructose 1,6-bisphosphate 1-phosphohydrolase | H2O + 1,6-di-O-phosphonato-beta-D-fructofuranose → Phosphate + 6-O-phosphonato-beta-D-fructofuranose | cytosol | 3.1.3.11 | NZ_AP017305_1_1195966_1194950 or NZ_AP017305_1_263090_264124 | -
rxn15063_c0: CTP:D-fructose-6-phosphate 1-phosphotransferase | CTP + 6-O-phosphonato-beta-D-fructofuranose → H+ + CDP + 1,6-di-O-phosphonato-beta-D-fructofuranose | cytosol | 2.7.1.11 | NZ_AP017305_1_104814_105872 or NZ_AP017305_1_3705435_3704362 | -
rxn33589_c0: Fructose-bisphosphatase | H2O + 1,6-di-O-phosphonato-beta-D-fructofuranose → Phosphate + D-fructose-6-phosphate | cytosol | 3.1.3.11 | NZ_AP017305_1_1195966_1194950 or NZ_AP017305_1_263090_264124 | -
rxn00558_c0: D-glucose-6-phosphate aldose-ketose-isomerase | D-glucose-6-phosphate ⇌ D-fructose-6-phosphate | cytosol | 5.3.1.9 | NZ_AP017305_1_88318_89850 | -
rxn02380_c0: beta-D-Glucose 6-phosphate ketol-isomerase | beta-D-Glucose 6-phosphate ⇌ D-fructose-6-phosphate | cytosol | 5.3.1.9 | NZ_AP017305_1_88318_89850 | -
rxn15065_c0: UTP:D-fructose-6-phosphate 1-phosphotransferase | UTP + 6-O-phosphonato-beta-D-fructofuranose → H+ + UDP + 1,6-di-O-phosphonato-beta-D-fructofuranose | cytosol | 2.7.1.11 | NZ_AP017305_1_104814_105872 or NZ_AP017305_1_3705435_3704362 | -
rxn15364_c0: alpha-D-Glucose 6-phosphate ketol-isomerase | 6-O-phosphonato-alpha-D-glucopyranose ⇌ 6-O-phosphonato-beta-D-fructofuranose | cytosol | 5.3.1.9 | NZ_AP017305_1_88318_89850 | -
rxn15493_c0: ATP:D-fructose-6-phosphate 1-phosphotransferase | ATP + 6-O-phosphonato-beta-D-fructofuranose → H+ + ADP + 1,6-di-O-phosphonato-beta-D-fructofuranose | cytosol | 2.7.1.11 | NZ_AP017305_1_104814_105872 or NZ_AP017305_1_3705435_3704362 | -
rxn01346_c0: CTP:Sedoheptulose 7-phosphate 1-phosphotransferase | CTP + Sedoheptulose7-phosphate → H+ + CDP + Sedoheptulose 1,7-bisphosphate | cytosol | 2.7.1.11 | NZ_AP017305_1_104814_105872 or NZ_AP017305_1_3705435_3704362 | -
rxn02315_c0: CTP:D-Tagatose 6-phosphate 1-phosphotransferase | CTP + D-Tagatose 6-phosphate → H+ + CDP + D-Tagatose 1,6-biphosphate | cytosol | 2.7.1.11 | NZ_AP017305_1_104814_105872 or NZ_AP017305_1_3705435_3704362 | -
rxn00460_c0: UTP:pyruvate 2-O-phosphotransferase | H+ + UDP + Phosphoenolpyruvate → Pyruvate + UTP | cytosol | 2.7.1.40 | NZ_AP017305_1_3934811_3933078 | -
rxn01347_c0: UTP:Sedoheptulose 7-phosphate 1-phosphotransferase | UTP + Sedoheptulose7-phosphate → H+ + UDP + Sedoheptulose 1,7-bisphosphate | cytosol | 2.7.1.11 | NZ_AP017305_1_104814_105872 or NZ_AP017305_1_3705435_3704362 | -
rxn02316_c0: UTP:D-Tagatose 6-phosphate 1-phosphotransferase | UTP + D-Tagatose 6-phosphate → H+ + UDP + D-Tagatose 1,6-biphosphate | cytosol | 2.7.1.11 | NZ_AP017305_1_104814_105872 or NZ_AP017305_1_3705435_3704362 | -
rxn00840_c0: dATP:pyruvate 2-O-phosphotransferase | H+ + Phosphoenolpyruvate + dADP → Pyruvate + dATP | cytosol | 2.7.1.40 | NZ_AP017305_1_3934811_3933078 | -
rxn01354_c0: dGTP:pyruvate 2-O-phosphotransferase | H+ + Phosphoenolpyruvate + dGDP → Pyruvate + dGTP | cytosol | 2.7.1.40 | NZ_AP017305_1_3934811_3933078 | -
rxn01667_c0: NTP:pyruvate O2-phosphotransferase | H+ + Phosphoenolpyruvate + NDP → Pyruvate + NTP | cytosol | 2.7.1.40 | NZ_AP017305_1_3934811_3933078 | -
rxn01104_c0: 2,3-bisphospho-D-glycerate 2-phosphohydrolase | H2O + DPG → Phosphate + 2 H+ + 3-Phosphoglycerate | cytosol | 5.4.2.11, 3.1.3.13 | - | -
rxn01106_c0: 2-Phospho-D-glycerate 2,3-phosphomutase | 2-Phospho-D-glycerate ⇌ 3-Phosphoglycerate | cytosol | 5.4.2.12 | NZ_AP017305_1_5186995_5185463 | -
rxn01343_c0: ATP:Sedoheptulose 7-phosphate 1-phosphotransferase | ATP + Sedoheptulose7-phosphate → H+ + ADP + Sedoheptulose 1,7-bisphosphate | cytosol | 2.7.1.11 | NZ_AP017305_1_104814_105872 or NZ_AP017305_1_3705435_3704362 | -
rxn01977_c0: alpha-D-Glucose 6-phosphate ketol-isomerase | D-glucose-6-phosphate ⇌ beta-D-Glucose 6-phosphate | cytosol | 5.3.1.9 | NZ_AP017305_1_88318_89850 | -
rxn02314_c0: ATP:D-tagatose-6-phosphate 1-phosphotransferase | ATP + D-Tagatose 6-phosphate → H+ + ADP + D-Tagatose 1,6-biphosphate | cytosol | 2.7.1.11 | NZ_AP017305_1_104814_105872 or NZ_AP017305_1_3705435_3704362 | -
rxn02936_c0: 3-Phospho-D-erythronate hydro-lyase | 3-Phospho-D-erythronate ⇌ H2O + Phosphoenol-4-deoxy-3-tetrulosonate | cytosol | 4.2.1.11 | NZ_AP017305_1_2260896_2262164 | -

Genes: NZ_AP017305_1_2293178_2290779, NZ_AP017305_1_4286775_4289135, NZ_AP017305_1_3934811_3933078, NZ_AP017305_1_2260896_2262164, NZ_AP017305_1_104814_105872, NZ_AP017305_1_3705435_3704362, NZ_AP017305_1_1195966_1194950, NZ_AP017305_1_263090_264124, NZ_AP017305_1_88318_89850, NZ_AP017305_1_2296793_2297515, NZ_AP017305_1_2259329_2258310, NZ_AP017305_1_4234134_4235123, NZ_AP017305_1_3474520_3475569, NZ_AP017305_1_3258890_3260086, NZ_AP017305_1_5186995_5185463